SRR9275414.asm1 (Gibbons-Lab/2021_microbiome_course_data): Fatty acid synthesis
Organism: an organism or community that the file does not name
4 reactions and 6 genes.
The model file names no subsystems; reactions are grouped by the subsystem or pathway that their identifiers have in BiGG, VMH, KEGG or MetaCyc, so a group may be only a fragment of its pathway.

- Dodecanoyl-ACP (n-C12:0ACP) + 2 H+ + Malonyl-[acyl-carrier protein] + NADPH -> Acyl carrier protein + CO2 + H2O + NADP+ + Cis-tetradec-7-enoyl-[acyl-carrier protein] (n-C14:1) in the cytosol. Fatty acid biosynthesis (n-C14:1), encoded by (k79_1147_83 and k79_1168_224 and k79_211_56 and k79_225_36) or (k79_1147_83 and k79_1168_224 and k79_211_56 and k79_225_36 and k79_824_32).
- Acetyl-CoA + 23 H+ + 8 Malonyl CoA + 16 NADPH -> 8 CO2 + 9 CoA + 7 H2O + 16 NADP+ + Octadecanoate (n-C18:0) in the cytosol. B-ketoacyl synthetase (octadecanoate) (EC 2.3.1.41), encoded by (k79_1147_83 and k79_225_36 and k79_31_3 and k79_824_32) or (k79_1147_83 and k79_1168_224 and k79_225_36 and k79_31_3 and k79_824_32).
- Acetyl-CoA + 22 H+ + 8 Malonyl CoA + 15 NADPH -> 8 CO2 + 9 CoA + 7 H2O + 15 NADP+ + Octadecenoate (n-C18:1) in the cytosol. B-ketoacyl synthetase (n-C18:1), encoded by (k79_1147_83 and k79_225_36 and k79_31_3 and k79_824_32) or (k79_1147_83 and k79_1168_224 and k79_225_36 and k79_31_3 and k79_824_32).
- Acetyl-CoA + 19 H+ + 7 Malonyl CoA + 13 NADPH -> 7 CO2 + 8 CoA + 6 H2O + Hexadecenoate (n-C16:1) + 13 NADP+ in the cytosol. B-ketoacyl synthetase (n-C16:1), encoded by (k79_1147_83 and k79_225_36 and k79_31_3 and k79_824_32) or (k79_1147_83 and k79_1168_224 and k79_225_36 and k79_31_3 and k79_824_32).

Genes: k79_1147_83, k79_1168_224, k79_211_56, k79_225_36, k79_824_32, k79_31_3